# Nitrogen cycle - Escherichia coli O83:H1 NRG 857C (AIEC)
KEGG pathway eln01310
Organism: Escherichia coli O83:H1 NRG 857C (AIEC) (Prokaryotes > Bacteria > Enterobacteria > Escherichia)
The steps and any description are KEGG's general ones. This genome's genes are matched to them by orthology.
Class: Pathway map

This map is essentially the same as map00910 Nitrogen metabolism, but an emphasis here is how chemical compounds are transformed as a biogeochemical cycle and how different microorganisms are involved in specific transformation processes represented by KEGG module M numbers. They include: nitrogen fixation of converting atmospheric nitrogen to ammonia by diazotrophs, such as Rhizobium and Klebsiella, nitrification or oxidation of ammonia to nitrite and nitrate by denitrifying bacteria, such as Nitrosospira, denitrification or reduction of nitrate ultimately to molecular nitrogen by denitrifying bacteria, such as Pseudomonas, dissimilatory nitrate reduction from nitrate to ammonia by many bacteria including Enterobacteria, and annamox or anaerobic ammonium oxidation for conversion of nitrite and ammonium ion directly to molecular nitrogen by certain Planctomycetota. In the nitrogen cycle, eukaryotes are involved only in the energy-consuming assimilatory nitrate reduction. More details of organism groups responsible for each transformation step can be viewed from Taxonomy mapping.

## Dissimilatory nitrate reduction, nitrate => ammonia (module M00530, complete in this genome)
Step 1: Nitrate => Nitrite. Nitrite + Acceptor + H2O <=> Nitrate + Reduced acceptor (R00798, EC 1.7.99.-). Catalysed by nitrate reductase / nitrite oxidoreductase, alpha subunit: NRG857_06270, NRG857_07285; nitrate reductase / nitrite oxidoreductase, beta subunit: NRG857_06275, NRG857_07280; nitrate reductase gamma subunit: NRG857_06285, NRG857_07270; nitrate reductase (cytochrome): NRG857_11195; nitrate reductase (cytochrome), electron transfer subunit: napB (NRG857_11180). Alternatively: Nitrate + Hydroquinone <=> Nitrite + Quinone + H2O (R09497, EC 1.7.5.1). Catalysed by nitrate reductase / nitrite oxidoreductase, alpha subunit: NRG857_06270, NRG857_07285; nitrate reductase / nitrite oxidoreductase, beta subunit: NRG857_06275, NRG857_07280; nitrate reductase gamma subunit: NRG857_06285, NRG857_07270. Alternatively: 2 Ferrocytochrome + Nitrate <=> 2 Ferricytochrome + Nitrite + H2O (R03071, EC 1.9.6.1). Catalysed by nitrate reductase (cytochrome): NRG857_11195.
Step 2: Nitrite => Ammonia. Ammonia + 3 NAD+ + 2 H2O <=> Nitrite + 3 NADH + 3 H+ (R00787, EC 1.7.1.15). Catalysed by nitrite reductase (NADH) large subunit: NRG857_16685; nitrite reductase (NADH) small subunit: nirD (NRG857_16690). Alternatively: Ammonia + 2 H2O + 6 Ferricytochrome c <=> Nitrite + 6 Ferrocytochrome c + 6 H+ (R05712, EC 1.7.2.2). Catalysed by nitrite reductase (cytochrome c-552): nrfA (NRG857_20385).

## Modules complete in this genome
Dissimilatory nitrate reduction, nitrate => ammonia (M00530)
